Membrane bioenergetics in Lactobacillus oligofermentans DSM 15707 LMG 22743
Subsystem of EMBL GEMs Lactobacillus oligofermentans DSM 15707 LMG 22743, a genome-scale metabolic model of Lactobacillus oligofermentans DSM 15707 LMG 22743. It holds 3 reactions and 4 genes.
The model file names no subsystems; reactions are grouped by the subsystem or pathway that their identifiers have in BiGG, VMH, KEGG or MetaCyc, so a group may be only a fragment of its pathway.

1. FMN reductase  NADPH dependent
   FMN + H+ + Nicotinamide adenine dinucleotide phosphate - reduced => Nicotinamide adenine dinucleotide phosphate + Flavin mononucleotide reduced  (cytosol)
   Genes: WP_057889740.1

2. Menaquinol oxidase  71 protons
   2 H+ [cytosol] + 0.5 O2 [cytosol] + Menaquinol 7 [cytosol] => H2O [cytosol] + 2 H+ [extracellular space] + Menaquinone 7 [cytosol]
   Genes: WP_057890161.1 and WP_057890162.1

3. NADH dehydrogenase  Menaquinone 7  no proton
   H+ + Nicotinamide adenine dinucleotide - reduced + Menaquinone 7 => Nicotinamide adenine dinucleotide + Menaquinol 7  (cytosol)
   Genes: WP_057890156.1